939_or_mb1_mdr_rdr_dp_mb2_lib_bz_fix (JorgeAEP/JorgeEspejel_MasterThesis): Cell Envelope Biosynthesis
Organism: an organism or community that the file does not name
33 reactions and 36 genes.
The model file names no subsystems; reactions are grouped by the subsystem or pathway that their identifiers have in BiGG, VMH, KEGG or MetaCyc, so a group may be only a fragment of its pathway.

1. 3-hydroxyacyl-[acyl-carrier-protein] dehydratase (n-C14:0), EC 2.3.1.-, 2.3.1.85, 2.3.1.86, 4.2.1.59, 4.2.1.61
   (R)-3-Hydroxytetradecanoyl-[acyl-carrier protein] -> H2O + Trans-Tetradec-2-enoyl-[acyl-carrier protein]  (cytosol)
   Genes: GFFONJ_00863 or GFFONJ_02042 or GFFONJ_02158

2. Enoyl-[acyl-carrier-protein] reductase (NADH) (n-C14:0), EC 2.3.1.-
   H+ + NADH + Trans-Tetradec-2-enoyl-[acyl-carrier protein] -> Myristoyl-ACP (n-C14:0ACP) + NAD+  (cytosol)
   Genes: GFFONJ_00178

3. Enoyl-[acyl-carrier-protein] reductase (NADPH) (n-C14:0), EC 2.3.1.86
   H+ + NADPH + Trans-Tetradec-2-enoyl-[acyl-carrier protein] -> Myristoyl-ACP (n-C14:0ACP) + NADP+  (cytosol)
   Genes: GFFONJ_00178

4. 3-oxoacyl-[acyl-carrier-protein] reductase (n-C4:0), EC 1.1.1.100
   Acetoacetyl-ACP + H+ + NADPH <-> (3R)-3-Hydroxyacyl-[acyl-carrier protein] + NADP+  (cytosol)
   Genes: GFFONJ_01870 or GFFONJ_02073 or GFFONJ_04122 or GFFONJ_04256 or GFFONJ_04271

5. 3-hydroxyacyl-[acyl-carrier-protein] dehydratase (n-C4:0), EC 4.2.1.58
   (3R)-3-Hydroxyacyl-[acyl-carrier protein] -> But-2-enoyl-[acyl-carrier protein] + H2O  (cytosol)
   Genes: GFFONJ_00863 or GFFONJ_02042 or GFFONJ_02158

6. Acyl-[acyl-carrier-protein] synthetase  (n-C18:1)
   Acyl carrier protein + ATP + Octadecenoate (n-C18:1) -> AMP + Cis-octadec-11-enoyl-[acyl-carrier protein] (n-C18:1) + Diphosphate  (cytosol)
   Genes: GFFONJ_04121

7. D-alanine-D-alanine ligase (reversible), EC 6.3.2.4
   2 D-Alanine + ATP <-> ADP + D-Alanyl-D-alanine + H+ + Phosphate  (cytosol)
   Genes: GFFONJ_03013

8. UDP-N-acetylmuramoyl-L-alanyl-D-glutamyl-meso-2,6-diaminopimeloyl-D-alanyl-D-alanine synthetase, EC 6.3.2.10
   D-Alanyl-D-alanine + ATP + UDP-N-acetylmuramoyl-L-alanyl-D-gamma-glutamyl-meso-2,6-diaminopimelate -> ADP + H+ + Phosphate + UDP-N-acetylmuramoyl-L-alanyl-D-glutamyl-meso-2,6-diaminopimeloyl-D-alanyl-D-alanine  (cytosol)
   Genes: GFFONJ_03008

9. Phospho-N-acetylmuramoyl-pentapeptide-transferase (meso-2,6-diaminopimelate), EC 2.7.8.13
   Undecaprenyl phosphate + UDP-N-acetylmuramoyl-L-alanyl-D-glutamyl-meso-2,6-diaminopimeloyl-D-alanyl-D-alanine -> Undecaprenyl-diphospho-N-acetylmuramoyl-L-alanyl-D-glutamyl-meso-2,6-diaminopimeloyl-D-alanyl-D-alanine + UMP  (cytosol)
   Genes: GFFONJ_01525 or GFFONJ_03009

10. UDP-N-acetylglucosamine-N-acetylmuramyl-(pentapeptide)pyrophosphoryl-undecaprenol N-acetylglucosamine transferase, EC 2.4.1.227
   UDP-N-acetyl-D-glucosamine + Undecaprenyl-diphospho-N-acetylmuramoyl-L-alanyl-D-glutamyl-meso-2,6-diaminopimeloyl-D-alanyl-D-alanine -> H+ + Undecaprenyl-diphospho-N-acetylmuramoyl-(N-acetylglucosamine)-L-ala-D-glu-meso-2,6-diaminopimeloyl-D-ala-D-ala + UDP  (cytosol)
   Genes: GFFONJ_03011

11. Fatty-acid-CoA thioesterase (decanoate), EC 3.1.2.2
   Decanoyl-CoA (n-C10:0CoA) + H2O -> CoA + Decanoate (n-C10:0) + H+  (cytosol)

12. Fatty-acid-CoA thioesterase (tetradecanoate), EC 3.1.2.2
   H2O + Tetradecanoyl-CoA (n-C14:0CoA) -> CoA + H+ + Tetradecanoate (n-C14:0)  (cytosol)
   Genes: GFFONJ_02836

13. Acyl-[acyl-carrier-protein] synthetase (n-C14:0), EC 6.2.1.20
   Acyl carrier protein + ATP + Tetradecanoate (n-C14:0) -> AMP + Myristoyl-ACP (n-C14:0ACP) + Diphosphate  (cytosol)
   Genes: GFFONJ_04121

14. Fatty-acid-CoA thioesterase (hexadecanoate), EC 3.1.2.2, 3.1.2.22
   H2O + Palmitoyl-CoA (n-C16:0CoA) -> CoA + H+ + Hexadecanoate (n-C16:0)  (cytosol)
   Genes: GFFONJ_02836

15. Acyl-[acyl-carrier-protein] synthetase  (n-C16:0), EC 6.2.1.20
   Acyl carrier protein + ATP + Hexadecanoate (n-C16:0) -> AMP + Palmitoyl-ACP (n-C16:0ACP) + Diphosphate  (cytosol)
   Genes: GFFONJ_04121

16. Fatty-acid-CoA ligase (hexadecenoate transport via vectoral Co-A coupling)
   ATP [cytosol] + CoA [cytosol] + H+ [periplasm] + Hexadecenoate (n-C16:1) [periplasm] -> AMP [cytosol] + H+ [cytosol] + Hexadecenoyl-CoA (n-C16:1CoA) [cytosol] + Diphosphate [cytosol]

17. Fatty-acid-CoA thioesterase (hexadecenoate)
   H2O + Hexadecenoyl-CoA (n-C16:1CoA) -> CoA + H+ + Hexadecenoate (n-C16:1)  (cytosol)
   Genes: GFFONJ_02836

18. Fatty-acid-CoA ligase (octadecanoate transport via vectoral Co-A coupling)
   ATP [cytosol] + CoA [cytosol] + H+ [periplasm] + Octadecanoate (n-C18:0) [periplasm] -> AMP [cytosol] + H+ [cytosol] + Diphosphate [cytosol] + Stearoyl-CoA (n-C18:0CoA) [cytosol]

19. Glucosamine-1-phosphate N-acetyltransferase, EC 2.3.1.157, 2.3.1.4
   Acetyl-CoA + D-Glucosamine 1-phosphate -> N-Acetyl-D-glucosamine 1-phosphate + CoA + H+  (cytosol)
   Genes: GFFONJ_03346

20. UDP-N-acetylglucosamine diphosphorylase, EC 2.7.7.23
   N-Acetyl-D-glucosamine 1-phosphate + H+ + UTP -> Diphosphate + UDP-N-acetyl-D-glucosamine  (cytosol)
   Genes: GFFONJ_03346

21. UDP-N-acetylglucosamine 1-carboxyvinyltransferase, EC 2.5.1.7
   Phosphoenolpyruvate + UDP-N-acetyl-D-glucosamine -> Phosphate + UDP-N-acetyl-3-O-(1-carboxyvinyl)-D-glucosamine  (cytosol)
   Genes: GFFONJ_00421

22. UDP-N-acetylenolpyruvoylglucosamine reductase, EC 1.3.1.98
   H+ + NADPH + UDP-N-acetyl-3-O-(1-carboxyvinyl)-D-glucosamine -> NADP+ + UDP-N-acetylmuramate  (cytosol)
   Genes: GFFONJ_01730

23. UDP-N-acetylmuramoyl-L-alanine synthetase, EC 6.3.2.8
   L-Alanine + ATP + UDP-N-acetylmuramate -> ADP + H+ + Phosphate + UDP-N-acetylmuramoyl-L-alanine  (cytosol)
   Genes: GFFONJ_03012

24. UDP-N-acetylmuramoyl-L-alanyl-D-glutamate synthetase, EC 6.3.2.9
   ATP + D-Glutamate + UDP-N-acetylmuramoyl-L-alanine -> ADP + H+ + Phosphate + UDP-N-acetylmuramoyl-L-alanyl-D-glutamate  (cytosol)
   Genes: GFFONJ_02733

25. UDP-N-acetylmuramoyl-L-alanyl-D-glutamyl-meso-2,6-diaminopimelate synthetase, EC 6.3.2.13
   Meso-2,6-Diaminoheptanedioate + ATP + UDP-N-acetylmuramoyl-L-alanyl-D-glutamate -> ADP + H+ + Phosphate + UDP-N-acetylmuramoyl-L-alanyl-D-gamma-glutamyl-meso-2,6-diaminopimelate  (cytosol)
   Genes: GFFONJ_03007

26. UTP-glucose-1-phosphate uridylyltransferase (irreversible), EC 2.7.7.64, 2.7.7.9
   D-Glucose 1-phosphate + H+ + UTP -> Diphosphate + UDPglucose  (cytosol)
   Genes: GFFONJ_01571 or GFFONJ_02507

27. Glutamine-fructose-6-phosphate transaminase, EC 2.6.1.16
   D-Fructose 6-phosphate + L-Glutamine -> D-Glucosamine 6-phosphate + L-Glutamate  (cytosol)
   Genes: GFFONJ_03347

28. Phosphoglucosamine mutase, EC 5.4.2.10
   D-Glucosamine 1-phosphate <-> D-Glucosamine 6-phosphate  (cytosol)
   Genes: GFFONJ_01727

29. Glutamate racemase, EC 5.1.1.3
   D-Glutamate <-> L-Glutamate  (cytosol)
   Genes: GFFONJ_00733

30. Myo-inositol 1-phosphatase, EC 3.1.3.25
   H2O + 1D-myo-Inositol 1-phosphate -> Myo-Inositol + Phosphate  (cytosol)
   Genes: GFFONJ_00269 or GFFONJ_00554 or GFFONJ_01665 or GFFONJ_01687

31. Undecaprenyl-diphosphatase
   H2O + Undecaprenyl diphosphate -> H+ + Phosphate + Undecaprenyl phosphate  (cytosol)
   Genes: GFFONJ_00966

32. GDP-mannose phyrophosphatase, EC 3.6.1.-, 3.6.1.21
   GDP-D-mannose + H2O -> GMP + 2 H+ + D-Mannose 1-phosphate  (cytosol)
   Genes: GFFONJ_01209

33. Mannose-1-phosphate guanylyltransferase (GDP), EC 2.7.7.22
   GDP + H+ + D-Mannose 1-phosphate -> GDP-D-mannose + Phosphate  (cytosol)
   Genes: GFFONJ_01040 or GFFONJ_01551 or GFFONJ_01873